Fatty acid biosynthesis (unsaturated) in Homo sapiens
Subsystem of backUp (SysBioChalmers/LiverCellMetabolismSimulation), a genome-scale metabolic model of Homo sapiens. It holds 32 reactions and 15 genes.

- malonyl-CoA + oleoyl-CoA → 3-oxo-11-cis-eicosenoyl-CoA + CO2 + CoA in the cytosol. HMR_2305 (EC 2.3.1.199), encoded by ELOVL5 or ELOVL1 or ELOVL4 or ELOVL3 or ELOVL7 or ELOVL6 or ELOVL2.
- 3-oxo-11-cis-eicosenoyl-CoA + H+ + NADPH → 3(S)-hydroxy-11-cis-eicosenoyl-CoA + NADP+ in the cytosol. HMR_2307 (EC 1.1.1.330), encoded by HSD17B12.
- 3(S)-hydroxy-11-cis-eicosenoyl-CoA → H2O + trans,cis-2,11-eicosadienoyl-CoA in the cytosol. HMR_2309 (EC 4.2.1.134), encoded by HACD3 or HIGD2A or HACD1 or HACD4 or HACD2.
- H+ + NADPH + trans,cis-2,11-eicosadienoyl-CoA → (11Z)-eicosenoyl-CoA + NADP+ in the cytosol. HMR_2311 (EC 1.3.1.93), encoded by TECR or TECRL.
- (11Z)-eicosenoyl-CoA + malonyl-CoA → 3-oxo-13cis-docosenoyl-CoA + CO2 + CoA in the cytosol. HMR_2315 (EC 2.3.1.199), encoded by ELOVL5 or ELOVL1 or ELOVL4 or ELOVL3 or ELOVL7 or ELOVL6 or ELOVL2.
- 3-oxo-13cis-docosenoyl-CoA + H+ + NADPH → 3(S)-hydroxy-13-cis-docosenoyl-CoA + NADP+ in the cytosol. HMR_2317 (EC 1.1.1.330), encoded by HSD17B12.
- 3(S)-hydroxy-13-cis-docosenoyl-CoA → H2O + trans,cis-2,13-docosadienoyl-CoA in the cytosol. HMR_2319 (EC 4.2.1.134), encoded by HACD3 or HIGD2A or HACD1 or HACD4 or HACD2.
- H+ + NADPH + trans,cis-2,13-docosadienoyl-CoA → (13Z)-docosenoyl-CoA + NADP+ in the cytosol. HMR_2321 (EC 1.3.1.93), encoded by TECR or TECRL.
- (13Z)-docosenoyl-CoA + malonyl-CoA → 3-oxo-cis-15-tetracosaenoyl-CoA + CO2 + CoA in the cytosol. HMR_2324 (EC 2.3.1.199), encoded by ELOVL5 or ELOVL1 or ELOVL4 or ELOVL3 or ELOVL7 or ELOVL6 or ELOVL2.
- 3-oxo-cis-15-tetracosaenoyl-CoA + H+ + NADPH → 3(S)-hydroxy-cis-15-tetracosaenoyl-CoA + NADP+ in the cytosol. HMR_2326 (EC 1.1.1.330), encoded by HSD17B12.
- 3(S)-hydroxy-cis-15-tetracosaenoyl-CoA → H2O + trans,cis-2,15-tetracosadienoyl-CoA in the cytosol. HMR_2328 (EC 4.2.1.134), encoded by HACD3 or HIGD2A or HACD1 or HACD4 or HACD2.
- H+ + NADPH + trans,cis-2,15-tetracosadienoyl-CoA → (15Z)-tetracosenoyl-CoA + NADP+ in the cytosol. HMR_2330 (EC 1.3.1.93), encoded by TECR or TECRL.
- (15Z)-tetracosenoyl-CoA + malonyl-CoA → 3-oxo-hexacosenoyl-CoA + CO2 + CoA in the cytosol. Very-Long-Chain 3-Oxoacyl Coenzyme A Synthase (EC 2.3.1.199), encoded by ELOVL5 or ELOVL1 or ELOVL4 or ELOVL3 or ELOVL7 or ELOVL6 or ELOVL2.
- 3-oxo-hexacosenoyl-CoA + H+ + NADPH → 3(S)-hydroxy-hexacosenoyl-CoA + NADP+ in the cytosol. Very-Long-Chain 3-Oxoacyl Coenzyme A Reductase (EC 1.1.1.330), encoded by HSD17B12.
- 3(S)-hydroxy-hexacosenoyl-CoA → H2O + trans,cis-2,17-hexacosadienoyl-CoA in the cytosol. Very-Long-Chain (3R)-3-Hydroxyacyl Coenzyme A Dehydratase (EC 4.2.1.134), encoded by HACD3 or HIGD2A or HACD1 or HACD4 or HACD2.
- H+ + NADPH + trans,cis-2,17-hexacosadienoyl-CoA → hexacosenoyl-CoA + NADP+ in the cytosol. Very-Long-Chain Enoyl Coenzyme A Reductase (EC 1.3.1.93), encoded by TECR or TECRL.
- cis-vaccenoyl-CoA + malonyl-CoA → 3-oxo-13-cis-eicosenoyl-CoA + CO2 + CoA in the cytosol. Very-Long-Chain 3-Oxoacyl Coenzyme A Synthase (EC 2.3.1.199), encoded by ELOVL5 or ELOVL1 or ELOVL4 or ELOVL3 or ELOVL7 or ELOVL6 or ELOVL2.
- 3-oxo-13-cis-eicosenoyl-CoA + H+ + NADPH → 3(S)-hydroxy-13-cis-eicosenoyl-CoA + NADP+ in the cytosol. Very-Long-Chain 3-Oxoacyl Coenzyme A Reductase (EC 1.1.1.330), encoded by HSD17B12.
- 3(S)-hydroxy-13-cis-eicosenoyl-CoA → H2O + trans,cis-2,13-eicosadienoyl-CoA in the cytosol. Very-Long-Chain (3R)-3-Hydroxyacyl Coenzyme A Dehydratase (EC 4.2.1.134), encoded by HACD3 or HIGD2A or HACD1 or HACD4 or HACD2.
- H+ + NADPH + trans,cis-2,13-eicosadienoyl-CoA → (13Z)-eicosenoyl-CoA + NADP+ in the cytosol. Very-Long-Chain Enoyl Coenzyme A Reductase (EC 1.3.1.93), encoded by TECR or TECRL.
- (7Z)-octadecenoyl-CoA + malonyl-CoA → 3-oxo-9-cis-eicosenoyl-CoA + CO2 + CoA in the cytosol. Very-Long-Chain 3-Oxoacyl Coenzyme A Synthase (EC 2.3.1.199), encoded by ELOVL5 or ELOVL1 or ELOVL4 or ELOVL3 or ELOVL7 or ELOVL6 or ELOVL2.
- 3-oxo-9-cis-eicosenoyl-CoA + H+ + NADPH → 3(S)-hydroxy-9-cis-eicosenoyl-CoA + NADP+ in the cytosol. Very-Long-Chain 3-Oxoacyl Coenzyme A Reductase (EC 1.1.1.330), encoded by HSD17B12.
- 3(S)-hydroxy-9-cis-eicosenoyl-CoA → H2O + trans,cis-2,9-eicosadienoyl-CoA in the cytosol. Very-Long-Chain (3R)-3-Hydroxyacyl Coenzyme A Dehydratase (EC 4.2.1.134), encoded by HACD3 or HIGD2A or HACD1 or HACD4 or HACD2.
- H+ + NADPH + trans,cis-2,9-eicosadienoyl-CoA → 9-eicosenoyl-CoA + NADP+ in the cytosol. Very-Long-Chain Enoyl Coenzyme A Reductase (EC 1.3.1.93), encoded by TECR or TECRL.
- 9-eicosenoyl-CoA + malonyl-CoA → 3-oxo-11cis-docosenoyl-CoA + CO2 + CoA in the cytosol. Very-Long-Chain 3-Oxoacyl Coenzyme A Synthase (EC 2.3.1.199), encoded by ELOVL5 or ELOVL1 or ELOVL4 or ELOVL3 or ELOVL7 or ELOVL6 or ELOVL2.
- 3-oxo-11cis-docosenoyl-CoA + H+ + NADPH → 3(S)-hydroxy-11-cis-docosenoyl-CoA + NADP+ in the cytosol. Very-Long-Chain 3-Oxoacyl Coenzyme A Reductase (EC 1.1.1.330), encoded by HSD17B12.
- 3(S)-hydroxy-11-cis-docosenoyl-CoA → H2O + trans,cis-2,11-docosadienoyl-CoA in the cytosol. Very-Long-Chain (3R)-3-Hydroxyacyl Coenzyme A Dehydratase (EC 4.2.1.134), encoded by HACD3 or HIGD2A or HACD1 or HACD4 or HACD2.
- H+ + NADPH + trans,cis-2,11-docosadienoyl-CoA → (11Z)-docosenoyl-CoA + NADP+ in the cytosol. Very-Long-Chain Enoyl Coenzyme A Reductase (EC 1.3.1.93), encoded by TECR or TECRL.
- (6Z,9Z)-octadecadienoyl-CoA + malonyl-CoA → 3-oxo-eicosadienoyl-CoA + CO2 + CoA in the cytosol. Very-Long-Chain 3-Oxoacyl Coenzyme A Synthase (EC 2.3.1.199), encoded by ELOVL5 or ELOVL1 or ELOVL4 or ELOVL3 or ELOVL7 or ELOVL6 or ELOVL2.
- 3-oxo-eicosadienoyl-CoA + H+ + NADPH → 3(S)-hydroxy-3-oxo-eicosadienoyl-CoA + NADP+ in the cytosol. Very-Long-Chain 3-Oxoacyl Coenzyme A Reductase (EC 1.1.1.330), encoded by HSD17B12.
- 3(S)-hydroxy-3-oxo-eicosadienoyl-CoA → H2O + trans,cis-2,8,11-eicosatrienoyl-CoA in the cytosol. Very-Long-Chain (3R)-3-Hydroxyacyl Coenzyme A Dehydratase (EC 4.2.1.134), encoded by HACD3 or HIGD2A or HACD1 or HACD4 or HACD2.
- H+ + NADPH + trans,cis-2,8,11-eicosatrienoyl-CoA → (8Z,11Z)-eicosadienoyl-CoA + NADP+ in the cytosol. Very-Long-Chain Enoyl Coenzyme A Reductase (EC 1.3.1.93), encoded by TECR or TECRL.

Genes: ELOVL5, ELOVL1, ELOVL4, ELOVL3, ELOVL7, ELOVL6, ELOVL2, HSD17B12, HACD3, HIGD2A, HACD1, HACD4, HACD2, TECR, TECRL